Cardiolipin Biosynthesis CL(16:0/16:1(9Z)/18:0/16:1(9Z)) (SMP0077271, PW078287)

Organism: Bos taurus
Category: Metabolite Pathway / Metabolic
Propagated by homology from SMP0027074

Summary
Cardiolipin (CL) is an important component of the inner mitochondrial membrane where it constitutes about 20% of the total lipid composition. It is essential for the optimal function of numerous enzymes that are involved in mitochondrial energy metabolism. (Wikipedia) Cardiolipin biosynthesis occurs mainly in the mitochondria, but there also exists an alternative synthesis route for CDP-diacylglycerol that takes place in the endoplasmic reticulum. This second route may supplement this pathway. All membrane-localized enzymes are coloured dark green in the image. First, dihydroxyacetone phosphate (or glycerone phosphate) from glycolysis is used by the cytosolic enzyme glycerol-3-phosphate dehydrogenase [NAD(+)] to synthesize sn-glycerol 3-phosphate. Second, the mitochondrial outer membrane enzyme glycerol-3-phosphate acyltransferase esterifies an acyl-group to the sn-1 position of sn-glycerol 3-phosphate to form 1-acyl-sn-glycerol 3-phosphate (lysophosphatidic acid or LPA). Third, the enzyme 1-acyl-sn-glycerol-3-phosphate acyltransferase converts LPA into phosphatidic acid (PA or 1,2-diacyl-sn-glycerol 3-phosphate) by esterifying an acyl-group to the sn-2 position of the glycerol backbone. PA is then transferred to the inner mitochondrial membrane to continue cardiolipin synthesis. Fourth, magnesium-dependent phosphatidate cytidylyltransferase catalyzes the conversion of PA into CDP-diacylglycerol. Fifth, CDP-diacylglycerol--glycerol-3-phosphate 3-phosphatidyltransferase synthesizes phosphatidylglycerophosphate (PGP). Sixth, phosphatidylglycerophosphatase and protein-tyrosine phosphatase dephosphorylates PGP to form phosphatidylglycerol (PG). Last, cardiolipin synthase catalyzes the synthesis of cardiolipin by transferring a phosphatidyl group from a second CDP-diacylglycerol to PG. It requires a divalent metal cation cofactor.

Proteins
Glycerol-3-phosphate dehydrogenase [NAD(+)], cytoplasmic (GPD1, Q5EA88); Phosphatidate cytidylyltransferase 2 (CDS2, A0JNC1); Dihydroxyacetone phosphate acyltransferase (GNPAT, A4IF87); CDP-diacylglycerol--glycerol-3-phosphate 3-phosphatidyltransferase, mitochondrial (PGS1, Q2KJ28); CRLS1 protein (CRLS1, A5PJS7); Protein tyrosine phosphatase, mitochondrial 1 (PTPMT1, Q2NKZ7); 1-acyl-sn-glycerol-3-phosphate acyltransferase delta (AGPAT4, Q5E9R2)

Metabolites
CDP-DG(16:0/16:1(9Z)); CDP-DG(18:0/16:1(9Z)); CL(16:0/16:1(9Z)/18:0/16:1(9Z)); Coenzyme A; Cytidine monophosphate; Cytidine triphosphate; Dihydroxyacetone phosphate; Glycerol 3-phosphate; Hydrogen Ion; LPA(16:0/0:0); NAD; NADH; PA(16:0/16:1(9Z)); PG(16:0/16:1(9Z)); PGP(16:0/16:1(9Z)); Palmitoleyl-CoA; Palmityl-CoA; Phosphate; Pyrophosphate; Water

Reactions and transport
1. NADH + Dihydroxyacetone phosphate + Hydrogen Ion => NAD + Glycerol 3-phosphate; enzyme: Glycerol-3-phosphate dehydrogenase [NAD(+)], cytoplasmic (GPD1)
2. Palmityl-CoA + Glycerol 3-phosphate => Coenzyme A + LPA(16:0/0:0); enzyme: Dihydroxyacetone phosphate acyltransferase (GNPAT)
3. LPA(16:0/0:0) + Palmitoleyl-CoA => Coenzyme A + PA(16:0/16:1(9Z)); enzyme: 1-acyl-sn-glycerol-3-phosphate acyltransferase delta (AGPAT4)
4. Transport: PA(16:0/16:1(9Z)) [Mitochondrial Outer Membrane] => PA(16:0/16:1(9Z)) [Mitochondrial Inner Membrane]
5. Cytidine triphosphate + PA(16:0/16:1(9Z)) => CDP-DG(16:0/16:1(9Z)) + Pyrophosphate; enzyme: Phosphatidate cytidylyltransferase 2 (CDS2); EC 2.7.7.41
6. CDP-DG(16:0/16:1(9Z)) + Glycerol 3-phosphate => PGP(16:0/16:1(9Z)) + Cytidine monophosphate; enzyme: CDP-diacylglycerol--glycerol-3-phosphate 3-phosphatidyltransferase, mitochondrial (PGS1); EC 2.7.8.5
7. PGP(16:0/16:1(9Z)) + Water => PG(16:0/16:1(9Z)) + Phosphate; enzyme: Protein tyrosine phosphatase, mitochondrial 1 (PTPMT1)
8. PG(16:0/16:1(9Z)) + CDP-DG(18:0/16:1(9Z)) => Cytidine monophosphate + CL(16:0/16:1(9Z)/18:0/16:1(9Z)); enzyme: CRLS1 protein (CRLS1)

Linked pathways
Glycolysis via Dihydroxyacetone phosphate

References
PMID 22409430, PMID 16305752, PMID 19393038